Arginine and proline metabolism in Rhodococcus aetherivorans
Subsystem of KBase model GCF_000982715.1, a genome-scale metabolic model of Rhodococcus aetherivorans. It holds 24 reactions and 38 genes.
The model file names no subsystems; reactions are grouped by the subsystem or pathway that their identifiers have in BiGG, VMH, KEGG or MetaCyc, so a group may be only a fragment of its pathway.

1. L-Arginine iminohydrolase, EC 3.5.3.6
   H2O + L-Arginine -> NH3 + Citrulline  (cytosol)
   Genes: AAT18_RS07020

2. Proline dehydrogenase, EC 1.5.99.8
   FAD + L-Proline <-> FADH2 + 1-Pyrroline-5-carboxylate  (cytosol)
   Genes: AAT18_RS08305

3. L-Proline:NADP+ 5-oxidoreductase, EC 1.5.1.2
   NADP + L-Proline <-> NADPH + 2 H+ + 1-Pyrroline-5-carboxylate  (cytosol)
   Genes: AAT18_RS19275

4. L-Proline:NAD+ 5-oxidoreductase, EC 1.5.1.2
   NAD + L-Proline <-> NADH + 2 H+ + 1-Pyrroline-5-carboxylate  (cytosol)
   Genes: AAT18_RS19275

5. N2-Acetyl-L-ornithine:2-oxoglutarate aminotransferase, EC 2.6.1.11
   2-Oxoglutarate + N-Acetylornithine <-> L-Glutamate + 2-Acetamido-5-oxopentanoate  (cytosol)
   Genes: AAT18_RS14300

6. ATP:L-glutamate 5-phosphotransferase, EC 2.7.2.11
   ATP + L-Glutamate <-> ADP + L-Glutamyl 5-phosphate  (cytosol)
   Genes: AAT18_RS11110

7. L-glutamate-5-semialdehyde:NADP+ 5-oxidoreductase (phosphorylating), EC 1.2.1.41
   NADPH + H+ + L-Glutamyl 5-phosphate -> NADP + Phosphate + L-Glutamate5-semialdehyde  (cytosol)
   Genes: AAT18_RS16200

8. L-glutamate 5-semialdehyde dehydratase (spontaneous)
   L-Glutamate5-semialdehyde -> H2O + H+ + 1-Pyrroline-5-carboxylate  (cytosol)

9. L-Glutamate 5-semialdehyde:NAD+ oxidoreductase, EC 1.2.1.88, 1.5.1.12
   H2O + NAD + L-Glutamate5-semialdehyde -> NADH + L-Glutamate + 2 H+  (cytosol)
   Genes: AAT18_RS08300

10. Acetyl-CoA:L-glutamate N-acetyltransferase, EC 2.3.1.1
   Acetyl-CoA + L-Glutamate -> CoA + H+ + N-Acetyl-L-glutamate  (cytosol)
   Genes: AAT18_RS14310

11. N2-Acetyl-L-ornithine:L-glutamate N-acetyltransferase, EC 2.3.1.35
   L-Glutamate + N-Acetylornithine <-> Ornithine + N-Acetyl-L-glutamate  (cytosol)
   Genes: AAT18_RS14310

12. L-ornithine carboxy-lyase (putrescine-forming), EC 4.1.1.17
   Ornithine + H+ -> CO2 + Putrescine  (cytosol)
   Genes: AAT18_RS25425

13. N2-Acetyl-L-ornithine amidohydrolase, EC 3.5.1.14, 3.5.1.16
   H2O + N-Acetylornithine <-> Acetate + Ornithine  (cytosol)
   Genes: AAT18_RS09185

14. Carbamoyl-phosphate:L-ornithine carbamoyltransferase, EC 2.1.3.3
   Ornithine + Carbamoylphosphate -> Phosphate + H+ + Citrulline  (cytosol)
   Genes: AAT18_RS14295

15. ATP:N-acetyl-L-glutamate 5-phosphotransferase, EC 2.7.2.8
   ATP + N-Acetyl-L-glutamate <-> ADP + n-acetylglutamyl-phosphate  (cytosol)
   Genes: AAT18_RS14305

16. N-acetyl-L-glutamate-5-semialdehyde:NADP+ 5-oxidoreductase (phosphrylating), EC 1.2.1.38
   NADPH + H+ + n-acetylglutamyl-phosphate -> NADP + Phosphate + 2-Acetamido-5-oxopentanoate  (cytosol)
   Genes: AAT18_RS14315

17. 4-Guanidinobutanamide amidohydrolase, EC 3.5.1.4
   H2O + 4-Guanidinobutanamide -> NH3 + 4-Guanidinobutanoate  (cytosol)
   Genes: AAT18_RS21775

18. L-arginine carboxy-lyase (agmatine-forming), EC 4.1.1.19
   L-Arginine + H+ -> CO2 + Agmatine  (cytosol)
   Genes: AAT18_RS25425

19. Agmatine iminohydrolase, EC 3.5.3.12
   H2O + Agmatine -> NH3 + N-Carbamoylputrescine  (cytosol)
   Genes: AAT18_RS21780

20. N-Carbamoylputrescine amidohydrolase, EC 3.5.1.53
   H2O + 2 H+ + N-Carbamoylputrescine -> CO2 + NH3 + Putrescine  (cytosol)
   Genes: AAT18_RS09610

21. trans-4-Hydroxy-L-proline:(acceptor) oxidoreductase, EC 1.5.-.-
   FAD + trans-4-Hydroxy-L-proline <-> FADH2 + 3-Hydroxy-L-1-pyrroline-5-carboxylate  (cytosol)
   Genes: AAT18_RS08305

22. 4-Aminobutyraldehyde:NAD+ oxidoreductase, EC 1.2.1.3
   H2O + NADP + 4-Aminobutanal -> NADPH + 2 H+ + GABA  (cytosol)
   Genes: AAT18_RS00690 and AAT18_RS24730 and AAT18_RS00425 and AAT18_RS03040 and AAT18_RS22470 and AAT18_RS05405 and AAT18_RS18325 and AAT18_RS09720 and AAT18_RS24525 and AAT18_RS14390 and AAT18_RS05520 and AAT18_RS05575 and AAT18_RS26210 and AAT18_RS02325 and AAT18_RS24710 and AAT18_RS22180 and AAT18_RS00370 and AAT18_RS18375 and AAT18_RS02490 and AAT18_RS05630

23. 4-aminobutanal:NAD+ 1-oxidoreductase, EC 1.2.1.-, 1.2.1.19, 1.2.1.3
   H2O + NAD + 4-Aminobutanal -> NADH + 2 H+ + GABA  (cytosol)
   Genes: AAT18_RS00690 and AAT18_RS24730 and AAT18_RS00425 and AAT18_RS03040 and AAT18_RS22470 and AAT18_RS18325 and AAT18_RS05405 and AAT18_RS05520 and AAT18_RS09720 and AAT18_RS14390 and AAT18_RS00370 and AAT18_RS24525 and AAT18_RS05575 and AAT18_RS26210 and AAT18_RS18375 and AAT18_RS24710 and AAT18_RS22180 and AAT18_RS02325 and AAT18_RS02490 and AAT18_RS05630

24. Urea-1-carboxylate amidohydrolase, EC 3.5.1.54
   H2O + 3 H+ + Allophanate -> 2 CO2 + 2 NH3  (cytosol)
   Genes: AAT18_RS19770 or AAT18_RS03620